One subsystem of 529507.6 (emmamglass/ProbioticsAndWomensHealth), a genome-scale metabolic model of Proteus mirabilis HI4320: 11 reactions and 14 genes.
The model file names no subsystems; reactions are grouped by the subsystem or pathway that their identifiers have in BiGG, VMH, KEGG or MetaCyc, so a group may be only a fragment of its pathway.
The model names genes by KEGG entries, such as pmr:PMI0891. These are probably homologs, not this organism's own genes.

- NADP + Isocitrate => NADPH + CO2 + 2-Oxoglutarate in the cytosol. Isocitrate Dehydrogenase (Nadp+) (EC 1.1.1.42), encoded by pmr:PMI0891 or sof:NCTC11214_04787.
- Oxidized glutathione + NADPH + H+ <=> NADP + 2 GSH in the cytosol. Glutathione Reductase (Nadph) (EC 1.6.4.2, 1.8.1.7), encoded by pmr:PMI2835.
- Spermidine + ATP + GSH => Glutathionylspermidine + ADP + Phosphate + H+ in the cytosol. gamma-L-Glutamyl-L-cysteinyl-glycine:spermidine ligase (ADP-forming) (EC 6.3.1.8, 6.3.1.9), encoded by hpr:PARA_09880 or pmr:PMI0183.
- H2O + Glutathionylspermidine <=> GSH + Spermidine in the cytosol. gamma-L-Glutamyl-L-cysteinyl-glycine:spermidine amidase (EC 3.5.1.-, 3.5.1.78), encoded by hpr:PARA_09880 or pmr:PMI0183.
- L-Amino acid + GSH <=> (5-L-Glutamyl)-L-amino acid + Cys-Gly in the cytosol. Glutathione:L-Amino-Acid 5-Glutamyltransferase (EC 2.3.2.2), encoded by pmr:PMI0072.
- Cys-Gly + H2O <=> Glycine + L-Cysteine in the cytosol. L-cysteinylglycine dipeptidase (EC 3.4.11.1, 3.4.11.2, 3.4.11.23), encoded by meg:DKB62_06195 or tid:Thein_1728 or pmr:PMI1853 or pmr:PMI0769 or pmr:PMI3464 or pmr:PMI0364.
- R-S-Cysteinylglycine + H2O <=> R-S-Alanine + Glycine in the cytosol. Cytosol Aminopeptidase (EC 3.4.11.1, 3.4.11.2, 3.4.11.23), encoded by meg:DKB62_06195 or tid:Thein_1728 or pmr:PMI1853 or pmr:PMI0769 or pmr:PMI3464 or pmr:PMI0364.
- ATP + Glycine + gamma-Glutamylcysteine => ADP + Phosphate + GSH + H+ in the cytosol. Glutathione Synthase (EC 6.3.2.3), encoded by pmr:PMI0340.
- H2O + GSH <=> L-Glutamate + Cys-Gly in the cytosol. Glutathione Gamma-Glutamylaminopeptidase (EC 2.3.2.2, 3.4.19.13), encoded by pmr:PMI0072.
- ATP + L-Glutamate + L-Cysteine => gamma-Glutamylcysteine + ADP + Phosphate + H+ in the cytosol. Gamma-Glutamylcysteine Synthetase (EC 6.3.2.2), encoded by pmr:PMI0378.
- R-S-Glutathione + H2O <=> R-S-Cysteinylglycine + L-Glutamate in the cytosol. (5-Glutamyl)-peptide:amino-acid 5-glutamyltransferase (EC 2.3.2.2), encoded by pmr:PMI0072.

Genes: meg:DKB62_06195, tid:Thein_1728, pmr:PMI1853, pmr:PMI0769, pmr:PMI3464, pmr:PMI0364, pmr:PMI0891, sof:NCTC11214_04787, pmr:PMI0378, pmr:PMI0340, pmr:PMI2835, hpr:PARA_09880, pmr:PMI0183, pmr:PMI0072

Subsystem: Glutathione metabolism